One subsystem of output_orthofinder_from_IAI1 (PaulineGHG/aucomana), a genome-scale metabolic model of an organism or community that the file does not name: 3 reactions and 1 gene.

1. lipoate synthase
   2 S-adenosyl-L-methionine + a [glycine-cleavage complex H protein] N6-octanoyl-L-lysine + 2 a sulfurated + 2 a reduced [2Fe-2S] ferredoxin -> a [glycine-cleavage complex H protein] N6-[(R)-lipoyl]-L-lysine + 2 L-methionine + 2 5'-deoxyadenosine + 2 an unsulfurated + 2 an oxidized [2Fe-2S] ferredoxin  (cytosol)
   Genes: EC042_0663

2. lipoate synthase
   2 S-adenosyl-L-methionine + a [pyruvate dehydrogenase E2 protein] N6-octanoyl-L-lysine + 2 a sulfurated + 2 a reduced [2Fe-2S] ferredoxin -> a [pyruvate dehydrogenase E2 protein] N6-lipoyl-L-lysine + 2 L-methionine + 2 5'-deoxyadenosine + 2 an unsulfurated + 2 an oxidized [2Fe-2S] ferredoxin  (cytosol)
   Genes: EC042_0663

3. lipoate synthase
   2 S-adenosyl-L-methionine + a [2-oxoglutarate-dehydrogenase E2 protein] N6-octanoyl-L-lysine + 2 a sulfurated + 2 a reduced [2Fe-2S] ferredoxin -> a [2-oxoglutarate dehydrogenase E2 protein] N6-lipoyl-L-lysine + 2 L-methionine + 2 5'-deoxyadenosine + 2 an unsulfurated + 2 an oxidized [2Fe-2S] ferredoxin  (cytosol)
   Genes: EC042_0663

Subsystem: lipoate biosynthesis and incorporation (yeast)